One subsystem of AGORA2 Blautia nov ERR1022338, a genome-scale metabolic model of Blautia nov ERR1022338, version 2.01: 4 reactions and 5 genes.

- H+ + Oxaloacetate => CO2 + Pyruvate in the cytosol. Oxaloacetate Decarboxylase (EC 1.1.1.38, 1.1.1.40, 4.1.1.-, 4.1.1.3), encoded by ERR1022338.contigs.RAST.CDS.1150 or (ERR1022338.contigs.RAST.CDS.2014 or ERR1022338.contigs.RAST.CDS.1151).
- ATP + D-glycerate => 3-Phospho-D-glycerate + ADP + H+ in the cytosol. ATP:(R)-Glycerate 3-Phosphotransferase Ec:2.7.1.31, encoded by ERR1022338.contigs.RAST.CDS.1880.
- Isocitrate + NADP+ <=> oxalatosuccinate(3-) + H+ + NADPH in the cytosol. Isocitrate:NADP+ Oxidoreductase (Decarboxylating) Ec:1.1.1.42, encoded by ERR1022338.contigs.RAST.CDS.1370.
- oxalatosuccinate(3-) + H+ => 2-Oxoglutarate + CO2 in the cytosol. Oxalosuccinate:NADP+ Oxidoreductase (Decarboxylating) Ec:1.1.1.42, encoded by ERR1022338.contigs.RAST.CDS.1370.

Subsystem: Unassigned